# Cardiolipin Biosynthesis CL(15:0/18:2(9Z,11Z)/20:0/a-21:0) (SMP0221942, PW223635)

Organism: Homo sapiens
Category: Metabolite Pathway / Metabolic

## Reactions among these elements
1. Dihydroxyacetone phosphate + NADH => Glycerol 3-phosphate + NAD; catalysed by Glycerol-3-phosphate dehydrogenase [NAD(+)], cytoplasmic (GPD1)
2. CDP-DG(15:0/15:0) + Glycerol 3-phosphate => PGP(15:0/15:0) + Cytidine monophosphate; catalysed by CDP-diacylglycerol--glycerol-3-phosphate 3-phosphatidyltransferase, mitochondrial

## Proteins
Glycerol-3-phosphate dehydrogenase [NAD(+)], cytoplasmic (GPD1, P21695); 1-Acyl-sn-glycerol-3-phosphate acyltransferase epsilon (AGPAT5, Q9NUQ2); Phosphatidate cytidylyltransferase 2 (CDS2, O95674); CDP-diacylglycerol--glycerol-3-phosphate 3-phosphatidyltransferase, mitochondrial (PGS1, Q32NB8); Phosphatidylglycerophosphatase and protein-tyrosine phosphatase 1 (PTPMT1, Q8WUK0); Cardiolipin synthase (CRLS1, Q9UJA2); Glycerol-3-phosphate acyltransferase

## Genes in the diagram
GPAM

## Metabolites
CDP-DG(15:0/15:0); Coenzyme A; Cytidine monophosphate; Cytidine triphosphate; Dihydroxyacetone phosphate; Glycerol 3-phosphate; Hydrogen Ion; LysoPA(15:0/0:0); NAD; NADH; Oleoyl-CoA; PA(15:0/15:0); PG(16:0/16:0); PGP(15:0/15:0); Phosphate; Pyrophosphate; Tetradecanoyl-CoA ; Water

## Summary
Cardiolipin (CL) is an important component of the inner mitochondrial membrane where it constitutes about 20% of the total lipid composition. It is essential for the optimal function of numerous enzymes that are involved in mitochondrial energy metabolism (Wikipedia). Cardiolipin biosynthesis occurs mainly in the mitochondria, but there also exists an alternative synthesis route for CDP-diacylglycerol that takes place in the endoplasmic reticulum. This second route may supplement this pathway. All membrane-localized enzymes are coloured dark green in the image. First, dihydroxyacetone phosphate (or glycerone phosphate) from glycolysis is used by the cytosolic enzyme glycerol-3-phosphate dehydrogenase [NAD(+)] to synthesize sn-glycerol 3-phosphate. Second, the mitochondrial outer membrane enzyme glycerol-3-phosphate acyltransferase esterifies an acyl-group to the sn-1 position of sn-glycerol 3-phosphate to form 1-acyl-sn-glycerol 3-phosphate (lysophosphatidic acid or LPA). Third, the enzyme 1-acyl-sn-glycerol-3-phosphate acyltransferase converts LPA into phosphatidic acid (PA or 1,2-diacyl-sn-glycerol 3-phosphate) by esterifying an acyl-group to the sn-2 position of the glycerol backbone. PA is then transferred to the inner mitochondrial membrane to continue cardiolipin synthesis. Fourth, magnesium-dependent phosphatidate cytidylyltransferase catalyzes the conversion of PA into CDP-diacylglycerol. Fifth, CDP-diacylglycerol--glycerol-3-phosphate 3-phosphatidyltransferase synthesizes phosphatidylglycerophosphate (PGP). Sixth, phosphatidylglycerophosphatase and protein-tyrosine phosphatase dephosphorylates PGP to form phosphatidylglycerol (PG). Last, cardiolipin synthase catalyzes the synthesis of cardiolipin by transferring a phosphatidyl group from a second CDP-diacylglycerol to PG. It requires a divalent metal cation cofactor.

## References
PMID 16678169, PMID 21173190, PMID 22409430, PMID 16460752, PMID 24549054, PMID 7772607, PMID 14702039, PMID 17974005